Cardiolipin Biosynthesis CL(i-12:0/i-13:0/i-14:0/i-22:0) (SMP0051546, PW052454)

Organism: Homo sapiens
Category: Disease

Description:
Cardiolipin (CL) is an important component of the inner mitochondrial membrane where it constitutes about 20% of the total lipid composition. It is essential for the optimal function of numerous enzymes that are involved in mitochondrial energy metabolism. (Wikipedia) Cardiolipin biosynthesis occurs mainly in the mitochondria, but there also exists an alternative synthesis route for CDP-diacylglycerol that takes place in the endoplasmic reticulum. This second route may supplement this pathway. All membrane-localized enzymes are coloured dark green in the image. First, dihydroxyacetone phosphate (or glycerone phosphate) from glycolysis is used by the cytosolic enzyme glycerol-3-phosphate dehydrogenase [NAD(+)] to synthesize sn-glycerol 3-phosphate. Second, the mitochondrial outer membrane enzyme glycerol-3-phosphate acyltransferase esterifies an acyl-group to the sn-1 position of sn-glycerol 3-phosphate to form 1-acyl-sn-glycerol 3-phosphate (lysophosphatidic acid or LPA). Third, the enzyme 1-acyl-sn-glycerol-3-phosphate acyltransferase converts LPA into phosphatidic acid (PA or 1,2-diacyl-sn-glycerol 3-phosphate) by esterifying an acyl-group to the sn-2 position of the glycerol backbone. PA is then transferred to the inner mitochondrial membrane to continue cardiolipin synthesis. Fourth, magnesium-dependent phosphatidate cytidylyltransferase catalyzes the conversion of PA into CDP-diacylglycerol. Fifth, CDP-diacylglycerol--glycerol-3-phosphate 3-phosphatidyltransferase synthesizes phosphatidylglycerophosphate (PGP). Sixth, phosphatidylglycerophosphatase and protein-tyrosine phosphatase dephosphorylates PGP to form phosphatidylglycerol (PG). Last, cardiolipin synthase catalyzes the synthesis of cardiolipin by transferring a phosphatidyl group from a second CDP-diacylglycerol to PG. It requires a divalent metal cation cofactor. Newly synthesized cardiolipins undergo remodeling, a process carried out by the enzyme tafazzin. A mutated tafazzin gene disrupts this post-synthetic remodeling and causes Barth syndrome (BTHS), an X-linked human disease (PMID: 16973164). BTHS patients seem to lack acyl specificity and consequently, many potential cardiolipin species can exist (PMID: 16226238).

Proteins:
Phosphatidate cytidylyltransferase 2 (CDS2, O95674); Cardiolipin synthase (CRLS1, Q9UJA2); CDP-diacylglycerol--glycerol-3-phosphate 3-phosphatidyltransferase, mitochondrial (PGS1, Q32NB8); Glycerol-3-phosphate acyltransferase 1, mitochondrial (GPAM, Q9HCL2); Glycerol-3-phosphate dehydrogenase [NAD(+)], cytoplasmic (GPD1, P21695); Phosphatidylglycerophosphatase and protein-tyrosine phosphatase 1 (PTPMT1, Q8WUK0); 1-acyl-sn-glycerol-3-phosphate acyltransferase epsilon (AGPAT5, Q9NUQ2)

Metabolites:
CDP-DG(i-12:0/i-13:0); CDP-DG(i-14:0/i-22:0); CL(i-12:0/i-13:0/i-14:0/i-22:0); Coenzyme A; Cytidine monophosphate; Cytidine triphosphate; Dihydroxyacetone phosphate; Glycerol 3-phosphate; Hydrogen Ion; Isododecanoyl-CoA; Isotridecanoyl-CoA; LPA(i-12:0/0:0); NAD; NADH; PA(i-12:0/i-13:0); PG(i-12:0/i-13:0); PGP(i-12:0/i-13:0); Phosphate; Pyrophosphate; Water

Reactions:
1. NADH + Dihydroxyacetone phosphate + Hydrogen Ion => NAD + Glycerol 3-phosphate; catalyst: Glycerol-3-phosphate dehydrogenase [NAD(+)], cytoplasmic (GPD1)
2. Isododecanoyl-CoA + Glycerol 3-phosphate => Coenzyme A + LPA(i-12:0/0:0); catalyst: Glycerol-3-phosphate acyltransferase 1, mitochondrial (GPAM)
3. LPA(i-12:0/0:0) + Isotridecanoyl-CoA => PA(i-12:0/i-13:0) + Coenzyme A; catalyst: 1-acyl-sn-glycerol-3-phosphate acyltransferase epsilon (AGPAT5)
4. PA(i-12:0/i-13:0) + Cytidine triphosphate => Pyrophosphate + CDP-DG(i-12:0/i-13:0); catalyst: Phosphatidate cytidylyltransferase 2 (CDS2); EC 2.7.7.41
5. CDP-DG(i-12:0/i-13:0) + Glycerol 3-phosphate => Cytidine monophosphate + PGP(i-12:0/i-13:0); catalyst: CDP-diacylglycerol--glycerol-3-phosphate 3-phosphatidyltransferase, mitochondrial (PGS1); EC 2.7.8.5
6. Water + PGP(i-12:0/i-13:0) => PG(i-12:0/i-13:0) + Phosphate; catalyst: Phosphatidylglycerophosphatase and protein-tyrosine phosphatase 1 (PTPMT1)
7. PG(i-12:0/i-13:0) + CDP-DG(i-14:0/i-22:0) => Cytidine monophosphate + CL(i-12:0/i-13:0/i-14:0/i-22:0); catalyst: Cardiolipin synthase (CRLS1)

Linked pathways:
Glycolysis via Dihydroxyacetone phosphate

References:
PMID 16678169, PMID 21173190, PMID 22409430, PMID 18238778, PMID 16460752, PMID 24549054, PMID 7772607, PMID 14702039, PMID 17974005